Lysine metabolism in Escherichia coli P0304816 6
Subsystem of AGORA2 Escherichia coli P0304816 6, a genome-scale metabolic model of Escherichia coli P0304816 6, version 2.01. It holds 15 reactions and 11 genes.

1. 4-hydroxy-tetrahydrodipicolinate synthase
   L-Aspartate 4-semialdehyde + Pyruvate ⇌ 4-hydroxy-tetrahydrodipicolinate + Water + proton  (cytosol)
   Genes: 1116182.3.3067.peg

2. 4-hydroxy-tetrahydrodipicolinate reductase
   4-hydroxy-tetrahydrodipicolinate + proton + Nicotinamide adenine dinucleotide - reduced ⇌ Water + Nicotinamide adenine dinucleotide + 2,3,4,5-Tetrahydrodipicolinate  (cytosol)
   Genes: 1116182.3.5352.peg

3. tetrahydrodipicolinate succinylase, EC 2.3.1.117
   Water + Succinyl-CoA + 2,3,4,5-Tetrahydrodipicolinate → Coenzyme A + N-Succinyl-2-L-amino-6-oxoheptanedioate  (cytosol)
   Genes: 1116182.3.613.peg
   MetaNetX MNXR5036

4. succinyldiaminopimelate transaminase, EC 2.6.1.17
   2-Oxoglutarate + N-Succinyl-LL-2,6-diaminoheptanedioate ⇌ L-glutamate + N-Succinyl-2-L-amino-6-oxoheptanedioate  (cytosol)
   Genes: 1116182.3.3982_8.peg
   MetaNetX MNXR32377

5. 5-aminopentanoate:2-oxoglutarate aminotransferase, EC 2.6.1.48
   5-Aminopentanoate + 2-Oxoglutarate ⇌ L-glutamate + 5-Oxopentanoate  (cytosol)
   MetaNetX MNXR30727

6. glutarate-semialdehyde:NAD+ oxidoreductase, EC 1.2.1.20
   Water + Nicotinamide adenine dinucleotide + 5-Oxopentanoate ⇌ Glutarate + 2 proton + Nicotinamide adenine dinucleotide - reduced  (cytosol)
   MetaNetX MNXR4009

7. glutaryl-CoA synthetase, EC 6.2.1.6
   ATP + Coenzyme A + Glutarate → ADP + glutaryl-CoA(5-) + hydrogenphosphate  (cytosol)

8. N-acetyl-L,L-diaminopimelate deacetylase, EC 3.5.1.47
   Water + N6-Acetyl-LL-2,6-diaminoheptanedioate ⇌ LL-2,6-Diaminoheptanedioate + Acetate  (cytosol)
   Genes: 1116182.3.4517_17.peg
   MetaNetX MNXR6536

9. diaminopimelate epimerase, EC 5.1.1.7
   LL-2,6-Diaminoheptanedioate ⇌ meso-2,6-Diaminoheptanedioate  (cytosol)
   Genes: ECP03048166_RS22690
   MetaNetX MNXR1432

10. diaminopimelate decarboxylase, EC 4.1.1.20
   meso-2,6-Diaminoheptanedioate + proton → Carbon dioxide + L-lysine  (cytosol)
   Genes: 1116182.3.2765_21.peg
   MetaNetX MNXR1430

11. Lysine 2,3-aminomutase (EC 5.4.3.2)
   L-lysine ⇌ (3S)-3,6-Diaminohexanoate  (cytosol)
   Genes: ECP03048166_RS24520
   MetaNetX MNXR3345

12. lysine decarboxylase, EC 4.1.1.18
   proton + L-lysine → 1,5-Diaminopentane + Carbon dioxide  (cytosol)
   Genes: ECP03048166_RS24505 or ECP03048166_RS03255
   MetaNetX MNXR3346

13. Cadaverine aminotranferase
   1,5-Diaminopentane + 2-Oxoglutarate → L-glutamate + Water + proton + Piperideine  (cytosol)

14. Piperideine dehydrogenase, EC 1.5.1
   2 Water + Nicotinamide adenine dinucleotide + Piperideine → 5-Aminopentanoate + proton + Nicotinamide adenine dinucleotide - reduced  (cytosol)

15. succinyl-diaminopimelate desuccinylase, EC 3.5.1.18
   Water + N-Succinyl-LL-2,6-diaminoheptanedioate → LL-2,6-Diaminoheptanedioate + Succinate  (cytosol)
   Genes: 1116182.3.3059.peg
   MetaNetX MNXR4792